abamodel (karthik1290/Metrec): Glycolysis/ Gluconeogenesis
Organism: Acinetobacter baumannii AYE
18 reactions and 31 genes.

1. aldose 1-epimerase (R001), EC 5.1.3.3
   alpha-D-Glucose <=> beta-D-Glucose  (cytoplasm or cytosol)
   Genes: ABAYE2829

2. glucose-6-phosphate isomerase (R002), EC 5.3.1.9
   alpha-D-Glucose 6-phosphate <=> beta-D-Glucose 6-phosphate  (cytoplasm or cytosol)
   Genes: ABAYE3801

3. glucose-6-phosphate isomerase (R004), EC 5.3.1.9
   beta-D-Glucose 6-phosphate <=> beta-D-Fructose 6-phosphate  (cytoplasm or cytosol)
   Genes: ABAYE3801

4. glucose-6-phosphate isomerase (R003), EC 5.3.1.9
   alpha-D-Glucose 6-phosphate <=> beta-D-Fructose 6-phosphate  (cytoplasm or cytosol)
   Genes: ABAYE3801

5. phosphoglucomutase OR phosphomannomutase (R005), EC 5.4.2.2
   alpha-D-Glucose 6-phosphate <=> D-Glucose 1-phosphate  (cytoplasm or cytosol)
   Genes: ABAYE2928 or ABAYE3800

6. fructose-1,6-bisphosphatase (R006), EC 3.1.3.11
   beta-D-Fructose 1,6-bisphosphate => beta-D-Fructose 6-phosphate + Orthophosphate  (cytoplasm or cytosol)
   Genes: ABAYE0899

7. fructose-1,6-bisphosphate aldolase (R007), EC 4.1.2.13
   beta-D-Fructose 1,6-bisphosphate <=> Glycerone phosphate + D-Glyceraldehyde 3-phosphate; (2R)-2-Hydroxy-3-(phosphonooxy)-propanal  (cytoplasm or cytosol)
   Genes: ABAYE2088

8. triosephosphate isomerase (R008), EC 5.3.1.1
   Glycerone phosphate <=> D-Glyceraldehyde 3-phosphate; (2R)-2-Hydroxy-3-(phosphonooxy)-propanal  (cytoplasm or cytosol)
   Genes: ABAYE3443

9. glyceraldehyde 3-phosphate dehydrogenase (R009), EC 1.2.1.12
   Orthophosphate + D-Glyceraldehyde 3-phosphate; (2R)-2-Hydroxy-3-(phosphonooxy)-propanal + NAD+; Nicotinamide adenine dinucleotide <=> 3-Phospho-D-glyceroyl phosphate + NADH  (cytoplasm or cytosol)
   Genes: ABAYE0958

10. phosphoglycerate kinase (R010), EC 2.7.2.3
   3-Phospho-D-glyceroyl phosphate + ADP <=> ATP + 3-Phospho-D-glycerate  (cytoplasm or cytosol)
   Genes: ABAYE2090

11. phosphoglycerate mutase (R011), EC 5.4.2.1
   3-Phospho-D-glycerate <=> 2-Phospho-D-glycerate  (cytoplasm or cytosol)
   Genes: ABAYE3537

12. enolase (R012), EC 4.2.1.11
   2-Phospho-D-glycerate <=> Phosphoenolpyruvate  (cytoplasm or cytosol)
   Genes: ABAYE1669

13. pyruvate dehydrogenase E2 component (dihydrolipoamideacetyltransferase) (R013), EC 2.3.1.12
   CoA; coenzyme A + 6-S-Acetyldihydrolipoamide; [Dihydrolipoyllysine-residue acetyltransferase] Sacetyldihydrolipoyllysine; S-Acetyldihydrolipoamide-E => Acetyl-CoA + Enzyme N6-(dihydrolipoyl)lysine; Dihydrolipoamide-E  (cytoplasm or cytosol)
   Genes: ABAYE0158 or ABAYE1946

14. acetyl-CoA synthetase (R015), EC 6.2.1.1
   ATP + CoA; coenzyme A + Acetate <=> Acetyl-CoA + Pyrophosphate; Diphosphate + AMP  (cytoplasm or cytosol)
   Genes: ABAYE0179 or ABAYE1413 or ABAYE3766

15. dihydrolipoamide dehydrogenase (R014), EC 1.8.1.4
   NAD+; Nicotinamide adenine dinucleotide + Enzyme N6-(dihydrolipoyl)lysine; Dihydrolipoamide-E => NADH + Enzyme N6-(lipoyl)lysine; Lipoamide-E  (cytoplasm or cytosol)
   Genes: ABAYE0505 or ABAYE0782 or ABAYE1945

16. alcohol dehydrogenase (R017), EC 1.1.1.1
   NADH + Acetaldehyde <=> NAD+; Nicotinamide adenine dinucleotide + Ethanol  (cytoplasm or cytosol)
   Genes: ABAYE0763 or ABAYE1463 or ABAYE1522 or ABAYE1861 or p2ABAYE0004 or p3ABAYE0020 or p3ABAYE0024

17. aldehyde dehydrogenase (R016), EC 1.2.1.3
   NAD+; Nicotinamide adenine dinucleotide + Acetaldehyde => NADH + Acetate  (cytoplasm or cytosol)
   Genes: ABAYE1028 or ABAYE1460 or ABAYE2333 or ABAYE2837

18. pyruvate decarboxylase/indolepyruvatedecarboxylase (R018), EC 4.1.1.1
   Acetaldehyde + Thiamin diphosphate <=> 2-(alpha-Hydroxyethyl)thiamine diphosphate  (cytoplasm or cytosol)
   Genes: ABAYE1030